One subsystem of AraGEM3 (AsaLap/PlantGEMs), a genome-scale metabolic model of Arabidopsis thaliana: 7 reactions and 14 genes.

reaction | equation | compartment | EC | gene rule | PMID
ATIPT6 (Arabidopsis thaliana isopentenyltransferase 6); adenylate dimethylallyltransferase  [SP:tr:Q9C6L1_ARATH] | Dimethylallyl diphosphate + ATP_c => Isopentenyladenosine-5'-triphosphate + Pyrophosphate_c | cytosol | - | IPT6 or IPT1 or IPT8 or IPT7 or IPT3 or IPT4 or IPT5 | -
CYP735A2 (cytochrome P450, family 735, subfamily A, polypeptide 2); oxygen binding  [SP:tr:Q9ZW95_ARATH] | Isopentenyladenosine-5'-triphosphate + Reduced flavoprotein + Oxygen_c => trans-Zeatin riboside triphosphate + Oxidized flavoprotein + H2O_c | cytosol | - | CYP735A2 or CYP735A1 | -
ATIPT6 (Arabidopsis thaliana isopentenyltransferase 6); adenylate dimethylallyltransferase  [SP:tr:Q9C6L1_ARATH] | Dimethylallyl diphosphate + ADP_c => Isopnetenyladenosine-5'-diphosphate + Pyrophosphate_c | cytosol | - | IPT6 or IPT1 or IPT8 or IPT7 or IPT3 or IPT4 or IPT5 | -
CYP735A2 (cytochrome P450, family 735, subfamily A, polypeptide 2); oxygen binding  [SP:tr:Q9ZW95_ARATH] | Isopnetenyladenosine-5'-diphosphate + Reduced flavoprotein + Oxygen_c => trans-Zeatin riboside diphosphate + Oxidized flavoprotein + H2O_c | cytosol | - | CYP735A2 or CYP735A1 | -
CYP735A2 (cytochrome P450, family 735, subfamily A, polypeptide 2); oxygen binding  [SP:tr:Q9ZW95_ARATH] | N6-(delta2-Isopentenyl)-adenosine 5'-monophosphate + Reduced flavoprotein + Oxygen_c => trans-Zeatin riboside monophosphate + Oxidized flavoprotein + H2O_c | cytosol | - | CYP735A2 or CYP735A1 | -
UGT76C2 (UDP-glucosyl transferase 76C2); UDP-glycosyltransferase/ transferase, transferring glycosyl groups  [SP:sp:CNGT2_ARATH] | Zeatin + UDP-glucose => trans-Zeatin-7-beta-D-glucoside + UDP | cytosol | - | UGT76C2 or UGT76C1 | -
ATUGT85A1/UGT85A1 (UDP-GLUCOSYL TRANSFERASE 85A1); UDP-glycosyltransferase/ glucuronosyltransferase/ transferase, transferring glycosyl groups / transferase, transferring hexosyl groups  [SP:sp:COGT2_ARATH] | Dihydrozeatin + UDP-glucose => Dihydrozeatin-O-glucoside + UDP | cytosol | - | UGT85A1 or UGT73C1 or DOGT1 | -

Subsystem: Zeatin biosynthesis